One subsystem of ModelinRefCondition_sqdg183_6_9_12_c (bgoli/cbmpy-dev), a genome-scale metabolic model of an organism or community that the file does not name: 10 reactions.
The model file names no subsystems; reactions are grouped by the subsystem or pathway that their identifiers have in BiGG, VMH, KEGG or MetaCyc, so a group may be only a fragment of its pathway.

1. UDP-6-sulfo-6-deoxyglucose sulfohydrolase, EC 3.13.1.1
   H+ + UDPglucose + Sulfite → H2O + UDP-6-sulfoquinovose  (cytosol)

2. sulfoquinovosyltransferase  (n-C18_2)
   H2O + 1,2-Diacyl-sn-glycerol (dioctadec-9-12-dienoyl, n-C18_2) + UDP-6-sulfoquinovose → H+ + UDP + Sulfoquinovosyldiacylglycerol (n-C18_2)  (cytosol)

3. sulfoquinovosyltransferase  (n-C18_0)
   H2O + 1,2-Diacyl-sn-glycerol (dioctadecanoyl, n-C18_0) + UDP-6-sulfoquinovose → H+ + UDP + Sulfoquinovosyldiacylglycerol (n-C18_0)  (cytosol)

4. sulfoquinovosyltransferase  (n-C18_1)
   H2O + 1,2-Diacyl-sn-glycerol (dioctadec-9-enoyl, n-C18_1) + UDP-6-sulfoquinovose → H+ + UDP + Sulfoquinovosyldiacylglycerol (n-C18_1)  (cytosol)

5. sulfoquinovosyltransferase  (n-C18_4)
   H2O + 1,2-Diacyl-sn-glycerol (dioctadec-6-9-12-15-tetraenoyl, n-C18_4) + UDP-6-sulfoquinovose → H+ + UDP + Sulfoquinovosyldiacylglycerol (n-C18_4)  (cytosol)

6. sulfoquinovosyltransferase  (n-C18_3)
   H2O + 1,2-Diacyl-sn-glycerol (dioctadec-9-12-15-trienoyl, n-C18_3) + UDP-6-sulfoquinovose → H+ + UDP + Sulfoquinovosyldiacylglycerol (n-C18_3)  (cytosol)

7. sulfoquinovosyltransferase  (n-C16_1)
   H2O + 1,2-Diacyl-sn-glycerol (dihexadec-9-enoyl, n-C16_1) + UDP-6-sulfoquinovose → H+ + UDP + Sulfoquinovosyldiacylglycerol (n-C16_1)  (cytosol)

8. sulfoquinovosyltransferase  (n-C16_0)
   H2O + 1,2-Diacyl-sn-glycerol (dihexadecanoyl, n-C16_0) + UDP-6-sulfoquinovose → H+ + UDP + Sulfoquinovosyldiacylglycerol (n-C16_0)  (cytosol)

9. sulfoquinovosyltransferase  (n-C18_1)
   H2O + 1,2-Diacyl-sn-glycerol (dioctadec-11-enoyl, n-C18_1) + UDP-6-sulfoquinovose → H+ + UDP + Sulfoquinovosyldiacylglycerol (n-C18_1)  (cytosol)

10. sulfoquinovosyltransferase  (n-C18_3)
   H2O + 1,2-Diacyl-sn-glycerol (dioctadec-6-9-12-trienoyl, n-C18_3) + UDP-6-sulfoquinovose → H+ + UDP + Sulfoquinovosyldiacylglycerol (n-C18_3)  (cytosol)

Subsystem: Sulfolipid Biosynthesis